One subsystem of AGORA2 Cutibacterium acnes HL096PA3, a genome-scale metabolic model of Cutibacterium acnes HL096PA3, version 2.01: 28 reactions and 28 genes.

reaction | equation | compartment | EC | gene rule | PMID
Cobinamide adenyltransferase | ATP + Cobinamide + H+ ⇌ Adenosyl cobinamide + triphosphate(5-) | cytosol | 2.5.1.17 | HMPREF9337_RS02940 | -
Adenosyl cobinamide kinase | Adenosyl cobinamide + ATP → Adenosyl cobinamide phosphate + ADP + H+ | cytosol | 2.7.1.156 | HMPREF9337_RS00605 or WP_002518531.1 | -
Adenosyl cobinamide phosphate guanyltransferase | Adenosyl cobinamide phosphate + GTP + H+ → Adenosine-GDP-cobinamide + Diphosphate | cytosol | 2.7.1.156 | 765057.3.615_35.peg | -
Adenosylcobalamin 5-phosphate synthase | Adenosine-GDP-cobinamide + N1-(alpha-D-ribosyl)-5,6-dimethylbenzimidazole → Adenosylcobalamin + GMP + H+ | cytosol | 3.1.3.73 | 765057.3.616_37.peg | -
Adenosyl cobinamide kinase (GTP) | Adenosyl cobinamide + GTP → Adenosyl cobinamide phosphate + GDP + H+ | cytosol | 2.7.1.156 | WP_002518531.1 or HMPREF9337_RS00605 | -
precorrin-3B C17-methyltransferase | S-Adenosyl-L-methionine + cobalt-precorrin 3 → S-Adenosyl-L-homocysteine + cobalt-precorrin 4 | cytosol | 2.1.1.131 | 765057.3.595_9.peg | -
S adenosyl L methionine precorrin 1 C methyltransferase | S-Adenosyl-L-methionine + Precorrin 1 ⇌ S-Adenosyl-L-homocysteine + dihydrosirohydrochlorin | cytosol | - | HMPREF9337_RS02410 or HMPREF9337_RS02870 or HMPREF9337_RS02950 | -
S adenosyl L methionine uroporphyrinogen III C methyltransferase | S-Adenosyl-L-methionine + Uroporphyrinogen III ⇌ S-Adenosyl-L-homocysteine + H+ + Precorrin 1 | cytosol | - | HMPREF9337_RS02410 or HMPREF9337_RS02870 or HMPREF9337_RS02950 | -
precorrin-2 C20-methyltransferase | S-Adenosyl-L-methionine + dihydrosirohydrochlorin → S-Adenosyl-L-homocysteine + H+ + Precorrin 3 A | cytosol | 2.1.1.130 | 765057.3.593.peg | -
sirohydrochlorin dehydrogenase (NAD) | dihydrosirohydrochlorin + NAD+ → H+ + NADH + sirohydrochlorin | cytosol | 1.3.1.76, 2.1.1.107 | 765057.3.501_2.peg or 765057.3.596_1_2.peg or 765057.3.596_1_2.peg or 765057.3.613_2.peg | -
sirohydrochlorin ferrochelatase | Fe2+ + sirohydrochlorin → 3 H+ + Siroheme | cytosol | 2.1.1.107, 1.3.1.76, 4.99.1.4 | - | -
precorrin-6A reductase | cobalt-precorrin 6 + H+ + NADPH → cobalt-dihydro-precorrin 6 + NADP+ | cytosol | 1.3.1.54 | 765057.3.614_15.peg | -
precorrin-6Y C5,15-methyltransferase (decarboxylating) | 2 S-Adenosyl-L-methionine + cobalt-dihydro-precorrin 6 → 2 S-Adenosyl-L-homocysteine + CO2 + cobalt-precorrin 8 + H+ | cytosol | 2.1.1.132 | 765057.3.610_21.peg | -
precorrin-8X methylmutase | cobalt-precorrin 8 ⇌ Cobyrinate | cytosol | 5.4.1.2 | 765057.3.604_24.peg | -
Cob(II)yrinate a,c-diamide synthase (glutamine-hydrolysing) | 2 ATP + Cobyrinate + 2 L-glutamine + H2O → 2 ADP + Cob(II)yrinate a,c diamide + 2 L-glutamate + H+ + Diphosphate | cytosol | 6.3.1.- | 765057.3.612_27.peg | -
cob(II)yrinic acid a,c-diamide reductase | 2 Cob(II)yrinate a,c diamide + NADH → 2 Cob(I)yrinate a,c diamide + H+ + NAD+ | cytosol | 1.16.8.1 | HMPREF9337_RS05610 | -
cob(I)yrinic acid a,c-diamide adenosyltransferase | ATP + Cob(I)yrinate a,c diamide + H+ → Adenosyl cobyrinate diamide + triphosphate(5-) | cytosol | 2.5.1.17 | 765057.3.611_31.peg or 765057.3.868_31.peg | -
adenosylcobyric acid synthase (glutamine-hydrolysing) | Adenosyl cobyrinate diamide + 4 ATP + 4 L-glutamine + 4 H2O → adenosyl-cobyric acid + 4 ADP + 4 L-glutamate + 4 H+ + 4 phosphate | cytosol | 6.3.5.10 | 765057.3.592.peg | -
adenosylcobinamide-phosphate synthase | adenosyl-cobyric acid + D-1-Aminopropan-2-ol O-phosphate + ATP → Adenosyl cobinamide phosphate + ADP + H+ + phosphate | cytosol | 6.3.1.10 | 765057.3.591_33.peg | -
Oxygen Independent coproporphyrinogen-III oxidase | 2 S-Adenosyl-L-methionine + Coproporphyrinogen III → 2 CO2 + 2 5-Deoxyadenosine + 2 L-methionine + Protoporphyrinogen IX | cytosol | 1.3.99.22 | - | -
precorrin-3B C17-methyltransferase | S-Adenosyl-L-methionine + Precorrin 3B → S-Adenosyl-L-homocysteine + 3 H+ + Precorrin 4 | cytosol | 2.1.1.131 | 765057.3.595_9.peg | -
precorrin-4 C11-methyltransferase | S-Adenosyl-L-methionine + Precorrin 4 → S-Adenosyl-L-homocysteine + H+ + Precorrin 5 | cytosol | 2.1.1.133 | 765057.3.594.peg | -
Precorrin 5 <=> Precorrin 6X | S-Adenosyl-L-methionine + H2O + Precorrin 5 → Acetate + S-Adenosyl-L-homocysteine + H+ + Precorrin 6A | cytosol | 2.1.1.152 | 765057.3.2326.peg | -
precorrin-6A reductase | H+ + NADPH + Precorrin 6A → NADP+ + Precorrin 6B | cytosol | 1.3.1.54 | 765057.3.614_15.peg | -
precorrin-8X methylmutase | H+ + Precorrin 8 → Hydrogenobyrinate | cytosol | 5.4.1.2 | 765057.3.604_24.peg | -
Hydrogenobyrinate  <=> Hydrogenobyrinate a,c diamide | 2 ATP + 2 L-glutamine + H2O + Hydrogenobyrinate → 2 ADP + 2 L-glutamate + H+ + Hydrogenobyrinate a,c diamide + Diphosphate | cytosol | 6.3.5.9, 6.3.5.11 | 765057.3.612_27.peg | -
cobaltochelatase | ATP + Co2+ + H2O + Hydrogenobyrinate a,c diamide → ADP + Cob(II)yrinate a,c diamide + 3 H+ + phosphate | cytosol | 6.6.1.2 | 765057.3.1317_48_47.peg or 765057.3.1317_48_47.peg or 765057.3.1318_48_47.peg or 765057.3.1318_48_47.peg or 765057.3.272_48.peg or 765057.3.273_48_47.peg or 765057.3.273_48_47.peg | -
alpha-ribazole 5-phosphate phosphatase | N1-(5-Phospho-alpha-D-ribosyl)-5,6-dimethylbenzimidazole + H2O → phosphate + N1-(alpha-D-ribosyl)-5,6-dimethylbenzimidazole | cytosol | 3.1.3.- | - | -

Genes: 765057.3.615_35.peg, 765057.3.591_33.peg, 765057.3.592.peg, HMPREF9337_RS00605, WP_002518531.1, 765057.3.616_37.peg, HMPREF9337_RS02940, 765057.3.1317_48_47.peg, 765057.3.1318_48_47.peg, 765057.3.272_48.peg, 765057.3.273_48_47.peg, 765057.3.595_9.peg, 765057.3.610_21.peg, 765057.3.614_15.peg, 765057.3.604_24.peg, 765057.3.611_31.peg, 765057.3.868_31.peg, HMPREF9337_RS05610, 765057.3.612_27.peg, HMPREF9337_RS02410, HMPREF9337_RS02870, HMPREF9337_RS02950, 765057.3.594.peg, 765057.3.593.peg, 765057.3.2326.peg, 765057.3.501_2.peg, 765057.3.596_1_2.peg, 765057.3.613_2.peg

Subsystem: Vitamin B12 metabolism